A KEGG organism pathway
Organism: Xylella fastidiosa MUL0034 (Prokaryotes > Bacteria > other Gammaproteobacteria > Xylella)
Projected from a reference pathway through KEGG orthologs, so not all of it need apply to this organism.
Only part of this genome's gene assignments is listed here.

Reactions
  L-Selenocysteine => L-Alanine + Hydrogen selenide. L-Selenocysteine + Reduced acceptor <=> Hydrogen selenide + L-Alanine + Acceptor (R03599, EC 4.4.1.16). Catalysed by cysteine desulfurase / selenocysteine lyase: P303_03385.
  Selenate => Adenylyl selenate. ATP + Selenate <=> Diphosphate + Adenylyl selenate (R04929, EC 2.7.7.4). Catalysed by bifunctional enzyme CysN/CysC: P303_03520; sulfate adenylyltransferase subunit 2: P303_03515.
  L-Selenocysteine => L-Selenocystathionine. O-Phosphorylhomoserine + L-Selenocysteine <=> L-Selenocystathionine + Orthophosphate (R04944, EC 2.5.1.48). Catalysed by cystathionine gamma-synthase: P303_00795.
  Selenohomocysteine => L-Selenomethionine. Selenohomocysteine + 5-Methyltetrahydropteroyltri-L-glutamate <=> L-Selenomethionine + Tetrahydropteroyltri-L-glutamate (R09365, EC 2.1.1.14). Catalysed by 5-methyltetrahydropteroyltriglutamate--homocysteine methyltransferase: P303_06240.
  L-Selenomethionine => Selenomethionyl-tRNA(Met). ATP + L-Selenomethionine + tRNA(Met) <=> AMP + Diphosphate + Selenomethionyl-tRNA(Met) (R04773, EC 6.1.1.10). Catalysed by methionyl-tRNA synthetase: P303_07735.
  L-Selenocysteine => L-Selenocystathionine. O-Succinyl-L-homoserine + L-Selenocysteine <=> L-Selenocystathionine + Succinate (R04946, EC 2.5.1.48). Catalysed by cystathionine gamma-synthase: P303_00795.
  Selenite => Hydrogen selenide. Hydrogen selenide + 3 NADP+ + 3 H2O <=> Selenite + 3 NADPH + 5 H+ (R03596, EC 1.8.1.9). Catalysed by thioredoxin reductase (NADPH): P303_03270.
  Methylselenic acid => Methaneselenol. 2 NADPH + 2 H+ + Methylselenic acid <=> 2 NADP+ + 2 H2O + Methaneselenol (R09372, EC 1.8.1.9). Catalysed by thioredoxin reductase (NADPH): P303_03270.

This pathway is Selenocompound metabolism - Xylella fastidiosa MUL0034.
KEGG pathway xfl00450
Class: Metabolism > Metabolism of other amino acids
